Cardiolipin Biosynthesis CL(12:0/a-15:0/24:0/a-25:0) (SMP0192213)

Organism: Homo sapiens
Category: Metabolite Pathway / Metabolic

Summary:
Cardiolipin (CL) is an important component of the inner mitochondrial membrane where it constitutes about 20% of the total lipid composition. It is essential for the optimal function of numerous enzymes that are involved in mitochondrial energy metabolism (Wikipedia). Cardiolipin biosynthesis occurs mainly in the mitochondria, but there also exists an alternative synthesis route for CDP-diacylglycerol that takes place in the endoplasmic reticulum. This second route may supplement this pathway. All membrane-localized enzymes are coloured dark green in the image. First, dihydroxyacetone phosphate (or glycerone phosphate) from glycolysis is used by the cytosolic enzyme glycerol-3-phosphate dehydrogenase [NAD(+)] to synthesize sn-glycerol 3-phosphate. Second, the mitochondrial outer membrane enzyme glycerol-3-phosphate acyltransferase esterifies an acyl-group to the sn-1 position of sn-glycerol 3-phosphate to form 1-acyl-sn-glycerol 3-phosphate (lysophosphatidic acid or LPA). Third, the enzyme 1-acyl-sn-glycerol-3-phosphate acyltransferase converts LPA into phosphatidic acid (PA or 1,2-diacyl-sn-glycerol 3-phosphate) by esterifying an acyl-group to the sn-2 position of the glycerol backbone. PA is then transferred to the inner mitochondrial membrane to continue cardiolipin synthesis. Fourth, magnesium-dependent phosphatidate cytidylyltransferase catalyzes the conversion of PA into CDP-diacylglycerol. Fifth, CDP-diacylglycerol--glycerol-3-phosphate 3-phosphatidyltransferase synthesizes phosphatidylglycerophosphate (PGP). Sixth, phosphatidylglycerophosphatase and protein-tyrosine phosphatase dephosphorylates PGP to form phosphatidylglycerol (PG). Last, cardiolipin synthase catalyzes the synthesis of cardiolipin by transferring a phosphatidyl group from a second CDP-diacylglycerol to PG. It requires a divalent metal cation cofactor.

References:
PMID 16678169, PMID 21173190, PMID 22409430, PMID 18238778, PMID 24549054, PMID 7772607, PMID 14702039, PMID 17974005